# Biosynthesis of amino acids - Halothermothrix orenii
KEGG pathway hor01230
Organism: Halothermothrix orenii (Prokaryotes > Bacteria > Clostridia > Halothermothrix)
Derived from the reference map by orthology, which does not show that the pathway is active here.
Class: Pathway map

[Valine/isoleucine biosynthesis, pyruvate => valine / 2-oxobutanoate => isoleucine (module M00019, complete in this genome)]
1) Pyruvate => (S)-2-Acetolactate. (S)-2-Acetolactate + CO2 <=> 2 Pyruvate (R00226, EC 2.2.1.6). Catalysed by acetolactate synthase I/II/III large subunit: Hore_10830; acetolactate synthase I/III small subunit: Hore_10840.
2) (S)-2-Acetolactate <=> 3-Hydroxy-3-methyl-2-oxobutanoic acid (R05071, EC 1.1.1.86). Catalysed by ketol-acid reductoisomerase: Hore_10850.
3) 3-Hydroxy-3-methyl-2-oxobutanoic acid => (R)-2,3-Dihydroxy-3-methylbutanoate. (R)-2,3-Dihydroxy-3-methylbutanoate + NADP+ <=> 3-Hydroxy-3-methyl-2-oxobutanoic acid + NADPH + H+ (R04440, EC 1.1.1.86). Catalysed by ketol-acid reductoisomerase: Hore_10850.
Alternative to steps 2-3: (S)-2-Acetolactate => (R)-2,3-Dihydroxy-3-methylbutanoate. (R)-2,3-Dihydroxy-3-methylbutanoate + NADP+ <=> (S)-2-Acetolactate + NADPH + H+ (R04439, EC 1.1.1.86). Catalysed by ketol-acid reductoisomerase: Hore_10850.
4) (R)-2,3-Dihydroxy-3-methylbutanoate => 3-Methyl-2-oxobutanoic acid. (R)-2,3-Dihydroxy-3-methylbutanoate <=> 3-Methyl-2-oxobutanoic acid + H2O (R04441, EC 4.2.1.9). Catalysed by dihydroxy-acid dehydratase: Hore_10820.
5) 3-Methyl-2-oxobutanoic acid <=> L-Valine. L-Valine + 2-Oxoglutarate <=> 3-Methyl-2-oxobutanoic acid + L-Glutamate (R01214, EC 2.6.1.42). Catalysed by branched-chain amino acid aminotransferase: Hore_10810.
6) New starting compound: 2-Oxobutanoate => (S)-2-Aceto-2-hydroxybutanoate. Pyruvate + 2-Oxobutanoate <=> (S)-2-Aceto-2-hydroxybutanoate + CO2 (R08648, EC 2.2.1.6). Catalysed by acetolactate synthase I/II/III large subunit: Hore_10830; acetolactate synthase I/III small subunit: Hore_10840.
7) (S)-2-Aceto-2-hydroxybutanoate <=> (R)-3-Hydroxy-3-methyl-2-oxopentanoate (R05069, EC 1.1.1.86). Catalysed by ketol-acid reductoisomerase: Hore_10850.
8) (R)-3-Hydroxy-3-methyl-2-oxopentanoate => (R)-2,3-Dihydroxy-3-methylpentanoate. (R)-2,3-Dihydroxy-3-methylpentanoate + NADP+ <=> (R)-3-Hydroxy-3-methyl-2-oxopentanoate + NADPH + H+ (R05068, EC 1.1.1.86). Catalysed by ketol-acid reductoisomerase: Hore_10850.
9) (R)-2,3-Dihydroxy-3-methylpentanoate => (S)-3-Methyl-2-oxopentanoic acid. (R)-2,3-Dihydroxy-3-methylpentanoate <=> (S)-3-Methyl-2-oxopentanoic acid + H2O (R05070, EC 4.2.1.9). Catalysed by dihydroxy-acid dehydratase: Hore_10820.
10) (S)-3-Methyl-2-oxopentanoic acid <=> L-Isoleucine. L-Isoleucine + 2-Oxoglutarate <=> (S)-3-Methyl-2-oxopentanoic acid + L-Glutamate (R02199, EC 2.6.1.42). Catalysed by branched-chain amino acid aminotransferase: Hore_10810.

[Lysine biosynthesis, DAP aminotransferase pathway, aspartate => lysine (module M00527, complete in this genome)]
1) L-Aspartate => 4-Phospho-L-aspartate. ATP + L-Aspartate <=> ADP + 4-Phospho-L-aspartate (R00480, EC 2.7.2.4). Catalysed by aspartate kinase: Hore_08040, Hore_08680.
2) 4-Phospho-L-aspartate => L-Aspartate 4-semialdehyde. L-Aspartate 4-semialdehyde + Orthophosphate + NADP+ <=> 4-Phospho-L-aspartate + NADPH + H+ (R02291, EC 1.2.1.11). Catalysed by aspartate-semialdehyde dehydrogenase: Hore_08670.
3) L-Aspartate 4-semialdehyde => (2S,4S)-4-Hydroxy-2,3,4,5-tetrahydrodipicolinate. L-Aspartate 4-semialdehyde + Pyruvate <=> (2S,4S)-4-Hydroxy-2,3,4,5-tetrahydrodipicolinate + H2O (R10147, EC 4.3.3.7). Catalysed by 4-hydroxy-tetrahydrodipicolinate synthase: Hore_08690.
4) (2S,4S)-4-Hydroxy-2,3,4,5-tetrahydrodipicolinate => 2,3,4,5-Tetrahydrodipicolinate. 2,3,4,5-Tetrahydrodipicolinate + NAD+ + H2O <=> (2S,4S)-4-Hydroxy-2,3,4,5-tetrahydrodipicolinate + NADH + H+ (R04198, EC 1.17.1.8). Catalysed by 4-hydroxy-tetrahydrodipicolinate reductase: Hore_08640. Alternatively: 2,3,4,5-Tetrahydrodipicolinate + NADP+ + H2O <=> (2S,4S)-4-Hydroxy-2,3,4,5-tetrahydrodipicolinate + NADPH + H+ (R04199, EC 1.17.1.8). Catalysed by 4-hydroxy-tetrahydrodipicolinate reductase: Hore_08640.
5) 2,3,4,5-Tetrahydrodipicolinate => LL-2,6-Diaminoheptanedioate. LL-2,6-Diaminoheptanedioate + 2-Oxoglutarate <=> 2,3,4,5-Tetrahydrodipicolinate + L-Glutamate + H2O (R07613, EC 2.6.1.83). Catalysed by LL-diaminopimelate aminotransferase: Hore_11560.
6) LL-2,6-Diaminoheptanedioate <=> meso-2,6-Diaminoheptanedioate (R02735, EC 5.1.1.7). Catalysed by diaminopimelate epimerase: Hore_11570.
7) meso-2,6-Diaminoheptanedioate => L-Lysine. meso-2,6-Diaminoheptanedioate <=> L-Lysine + CO2 (R00451, EC 4.1.1.20). Catalysed by diaminopimelate decarboxylase: Hore_07140.

[Histidine biosynthesis, PRPP => histidine (module M00026, complete in this genome)]
1) 5-Phospho-alpha-D-ribose 1-diphosphate => 1-(5-Phospho-D-ribosyl)-ATP. 1-(5-Phospho-D-ribosyl)-ATP + Diphosphate <=> ATP + 5-Phospho-alpha-D-ribose 1-diphosphate (R01071, EC 2.4.2.17). Catalysed by ATP phosphoribosyltransferase: Hore_02190; ATP phosphoribosyltransferase regulatory subunit: Hore_02180.
2) 1-(5-Phospho-D-ribosyl)-ATP => Phosphoribosyl-AMP. 1-(5-Phospho-D-ribosyl)-ATP + H2O <=> Phosphoribosyl-AMP + Diphosphate (R04035, EC 3.6.1.31). Catalysed by phosphoribosyl-AMP cyclohydrolase / phosphoribosyl-ATP pyrophosphohydrolase: Hore_02250.
3) Phosphoribosyl-AMP => 5-(5-Phospho-D-ribosylaminoformimino)-1-(5-phosphoribosyl)-imidazole-4-carboxamide. Phosphoribosyl-AMP + H2O <=> 5-(5-Phospho-D-ribosylaminoformimino)-1-(5-phosphoribosyl)-imidazole-4-carboxamide (R04037, EC 3.5.4.19). Catalysed by phosphoribosyl-AMP cyclohydrolase / phosphoribosyl-ATP pyrophosphohydrolase: Hore_02250.
4) 5-(5-Phospho-D-ribosylaminoformimino)-1-(5-phosphoribosyl)-imidazole-4-carboxamide <=> N-(5'-Phospho-D-1'-ribulosylformimino)-5-amino-1-(5''-phospho-D-ribosyl)-4-imidazolecarboxamide (R04640, EC 5.3.1.16). Catalysed by phosphoribosylformimino-5-aminoimidazole carboxamide ribotide isomerase: Hore_02230.
5) N-(5'-Phospho-D-1'-ribulosylformimino)-5-amino-1-(5''-phospho-D-ribosyl)-4-imidazolecarboxamide => D-erythro-1-(Imidazol-4-yl)glycerol 3-phosphate. N-(5'-Phospho-D-1'-ribulosylformimino)-5-amino-1-(5''-phospho-D-ribosyl)-4-imidazolecarboxamide + L-Glutamine <=> D-erythro-1-(Imidazol-4-yl)glycerol 3-phosphate + 1-(5'-Phosphoribosyl)-5-amino-4-imidazolecarboxamide + L-Glutamate (R04558, EC 4.3.2.10). Catalysed by imidazole glycerol-phosphate synthase subunit HisF: Hore_02240; imidazole glycerol-phosphate synthase subunit HisH: Hore_02220.
6) D-erythro-1-(Imidazol-4-yl)glycerol 3-phosphate => 3-(Imidazol-4-yl)-2-oxopropyl phosphate. D-erythro-1-(Imidazol-4-yl)glycerol 3-phosphate <=> 3-(Imidazol-4-yl)-2-oxopropyl phosphate + H2O (R03457, EC 4.2.1.19). Catalysed by imidazoleglycerol-phosphate dehydratase: Hore_02210.
7) 3-(Imidazol-4-yl)-2-oxopropyl phosphate => L-Histidinol phosphate. L-Histidinol phosphate + 2-Oxoglutarate <=> 3-(Imidazol-4-yl)-2-oxopropyl phosphate + L-Glutamate (R03243, EC 2.6.1.9). Catalysed by histidinol-phosphate aminotransferase: Hore_01850, Hore_01910.
8) L-Histidinol phosphate => L-Histidinol. L-Histidinol phosphate + H2O <=> L-Histidinol + Orthophosphate (R03013, EC 3.1.3.15). Catalysed by histidinol-phosphatase (PHP family): Hore_11520.
9) L-Histidinol => L-Histidinal. L-Histidinol + NAD+ <=> L-Histidinal + NADH + H+ (R03012, EC 1.1.1.23). Catalysed by histidinol dehydrogenase: Hore_02200.
10) L-Histidinal => L-Histidine. L-Histidinal + H2O + NAD+ <=> L-Histidine + NADH + H+ (R01163, EC 1.1.1.23). Catalysed by histidinol dehydrogenase: Hore_02200.

[Shikimate pathway, phosphoenolpyruvate + erythrose-4P => chorismate (module M00022, complete in this genome)]
1) Phosphoenolpyruvate + D-Erythrose 4-phosphate => 2-Dehydro-3-deoxy-D-arabino-heptonate 7-phosphate. Phosphoenolpyruvate + D-Erythrose 4-phosphate + H2O <=> 2-Dehydro-3-deoxy-D-arabino-heptonate 7-phosphate + Orthophosphate (R01826, EC 2.5.1.54). Catalysed by 3-deoxy-7-phosphoheptulonate synthase: Hore_10350.
2) 2-Dehydro-3-deoxy-D-arabino-heptonate 7-phosphate => 3-Dehydroquinate. 2-Dehydro-3-deoxy-D-arabino-heptonate 7-phosphate <=> 3-Dehydroquinate + Orthophosphate (R03083, EC 4.2.3.4). Catalysed by 3-dehydroquinate synthase: Hore_06120.
3) 3-Dehydroquinate => 3-Dehydroshikimate. 3-Dehydroquinate <=> 3-Dehydroshikimate + H2O (R03084, EC 4.2.1.10). Catalysed by 3-dehydroquinate dehydratase II: Hore_06130.
4) 3-Dehydroshikimate => Shikimate. Shikimate + NADP+ <=> 3-Dehydroshikimate + NADPH + H+ (R02413, EC 1.1.1.25). Catalysed by shikimate dehydrogenase: Hore_05960.
5) Shikimate => Shikimate 3-phosphate. ATP + Shikimate <=> ADP + Shikimate 3-phosphate (R02412, EC 2.7.1.71). Catalysed by shikimate kinase: Hore_06110.
6) Shikimate 3-phosphate => 5-O-(1-Carboxyvinyl)-3-phosphoshikimate. Phosphoenolpyruvate + Shikimate 3-phosphate <=> Orthophosphate + 5-O-(1-Carboxyvinyl)-3-phosphoshikimate (R03460, EC 2.5.1.19). Catalysed by 3-phosphoshikimate 1-carboxyvinyltransferase: Hore_10370.
7) 5-O-(1-Carboxyvinyl)-3-phosphoshikimate => Chorismate. 5-O-(1-Carboxyvinyl)-3-phosphoshikimate <=> Chorismate + Orthophosphate (R01714, EC 4.2.3.5). Catalysed by chorismate synthase: Hore_06100.

[Glycolysis, core module involving three-carbon compounds (module M00002, complete in this genome)]
1) Glycerone phosphate <=> D-Glyceraldehyde 3-phosphate. D-Glyceraldehyde 3-phosphate <=> Glycerone phosphate (R01015, EC 5.3.1.1). Catalysed by triosephosphate isomerase (TIM): Hore_15810.
2) D-Glyceraldehyde 3-phosphate <=> 3-Phospho-D-glyceroyl phosphate. D-Glyceraldehyde 3-phosphate + Orthophosphate + NAD+ <=> 3-Phospho-D-glyceroyl phosphate + NADH + H+ (R01061, EC 1.2.1.12). Catalysed by glyceraldehyde 3-phosphate dehydrogenase (phosphorylating): Hore_15830.
3) 3-Phospho-D-glyceroyl phosphate <=> 3-Phospho-D-glycerate. ATP + 3-Phospho-D-glycerate <=> ADP + 3-Phospho-D-glyceroyl phosphate (R01512, EC 2.7.2.3). Catalysed by phosphoglycerate kinase: Hore_15820.
4) 3-Phospho-D-glycerate <=> 2-Phospho-D-glycerate. 2-Phospho-D-glycerate <=> 3-Phospho-D-glycerate (R01518, EC 5.4.2.12). Catalysed by 2,3-bisphosphoglycerate-independent phosphoglycerate mutase: Hore_15800.
5) 2-Phospho-D-glycerate <=> Phosphoenolpyruvate. 2-Phospho-D-glycerate <=> Phosphoenolpyruvate + H2O (R00658, EC 4.2.1.11). Catalysed by enolase 1/2/3: Hore_15790.
6) Phosphoenolpyruvate => Pyruvate. ATP + Pyruvate <=> ADP + Phosphoenolpyruvate (R00200, EC 2.7.1.40). Catalysed by pyruvate kinase: Hore_03220.

[Threonine biosynthesis, aspartate => homoserine => threonine (module M00018, complete in this genome)]
1) L-Aspartate => 4-Phospho-L-aspartate. Reaction R00480 (Hore_08040, Hore_08680), as in step 1 of module M00527.
2) 4-Phospho-L-aspartate => L-Aspartate 4-semialdehyde. Reaction R02291 (Hore_08670), as in step 2 of module M00527.
3) L-Aspartate 4-semialdehyde => L-Homoserine. L-Homoserine + NAD+ <=> L-Aspartate 4-semialdehyde + NADH + H+ (R01773, EC 1.1.1.3). Catalysed by homoserine dehydrogenase: Hore_08020. Alternatively: L-Homoserine + NADP+ <=> L-Aspartate 4-semialdehyde + NADPH + H+ (R01775, EC 1.1.1.3). Catalysed by homoserine dehydrogenase: Hore_08020.
4) L-Homoserine => O-Phospho-L-homoserine. ATP + L-Homoserine <=> ADP + O-Phospho-L-homoserine (R01771, EC 2.7.1.39). Catalysed by homoserine kinase: Hore_08010.
5) O-Phospho-L-homoserine => L-Threonine. O-Phospho-L-homoserine + H2O <=> L-Threonine + Orthophosphate (R01466, EC 4.2.3.1). Catalysed by threonine synthase: Hore_08030.

[Ornithine biosynthesis, glutamate => ornithine (module M00028, complete in this genome)]
1) L-Glutamate => N-Acetyl-L-glutamate. Acetyl-CoA + L-Glutamate <=> CoA + N-Acetyl-L-glutamate (R00259, EC 2.3.1.1). Catalysed by glutamate N-acetyltransferase / amino-acid N-acetyltransferase: Hore_02830.
2) N-Acetyl-L-glutamate => N-Acetyl-L-glutamate 5-phosphate. ATP + N-Acetyl-L-glutamate <=> ADP + N-Acetyl-L-glutamate 5-phosphate (R02649, EC 2.7.2.8). Catalysed by acetylglutamate kinase: Hore_02840.
3) N-Acetyl-L-glutamate 5-phosphate => N-Acetyl-L-glutamate 5-semialdehyde. N-Acetyl-L-glutamate 5-semialdehyde + Orthophosphate + NADP+ <=> N-Acetyl-L-glutamate 5-phosphate + NADPH + H+ (R03443, EC 1.2.1.38). Catalysed by N-acetyl-gamma-glutamyl-phosphate reductase: Hore_02820.
4) N-Acetyl-L-glutamate 5-semialdehyde => N-Acetylornithine. N-Acetylornithine + 2-Oxoglutarate <=> N-Acetyl-L-glutamate 5-semialdehyde + L-Glutamate (R02283, EC 2.6.1.11). Catalysed by acetylornithine/N-succinyldiaminopimelate aminotransferase: Hore_02850.
5) N-Acetylornithine => L-Ornithine. N-Acetylornithine + L-Glutamate <=> L-Ornithine + N-Acetyl-L-glutamate (R02282, EC 2.3.1.35). Catalysed by glutamate N-acetyltransferase / amino-acid N-acetyltransferase: Hore_02830.

[Pentose phosphate pathway, non-oxidative phase, fructose-6P => ribose-5P (module M00007, complete in this genome)]
1) D-Fructose 6-phosphate + D-Glyceraldehyde 3-phosphate <=> D-Erythrose 4-phosphate + D-Xylulose 5-phosphate (R01067, EC 2.2.1.1). Catalysed by transketolase: Hore_03290, Hore_14410.
2) D-Erythrose 4-phosphate + D-Fructose 6-phosphate <=> Sedoheptulose 7-phosphate + D-Glyceraldehyde 3-phosphate. Sedoheptulose 7-phosphate + D-Glyceraldehyde 3-phosphate <=> D-Erythrose 4-phosphate + D-Fructose 6-phosphate (R08575, EC 2.2.1.2). Catalysed by transaldolase: Hore_03280, Hore_21800.
3) Sedoheptulose 7-phosphate + D-Glyceraldehyde 3-phosphate <=> D-Ribose 5-phosphate + D-Xylulose 5-phosphate (R01641, EC 2.2.1.1). Catalysed by transketolase: Hore_03290, Hore_14410.
4) D-Xylulose 5-phosphate <=> D-Ribulose 5-phosphate. D-Ribulose 5-phosphate <=> D-Xylulose 5-phosphate (R01529, EC 5.1.3.1). Catalysed by ribulose-phosphate 3-epimerase: Hore_09980.
5) D-Ribulose 5-phosphate <=> D-Ribose 5-phosphate. D-Ribose 5-phosphate <=> D-Ribulose 5-phosphate (R01056, EC 5.3.1.6). Catalysed by ribose 5-phosphate isomerase B: Hore_03270, Hore_17930.

[Proline biosynthesis, glutamate => proline (module M00015, complete in this genome)]
1) L-Glutamate => L-Glutamyl 5-phosphate. ATP + L-Glutamate <=> ADP + L-Glutamyl 5-phosphate (R00239, EC 2.7.2.11). Catalysed by glutamate 5-kinase: Hore_01920.
2) L-Glutamyl 5-phosphate => L-Glutamate 5-semialdehyde. L-Glutamate 5-semialdehyde + Orthophosphate + NADP+ <=> L-Glutamyl 5-phosphate + NADPH + H+ (R03313, EC 1.2.1.41). Catalysed by glutamate-5-semialdehyde dehydrogenase: Hore_01930.
3) L-Glutamate 5-semialdehyde => (S)-1-Pyrroline-5-carboxylate. L-Glutamate 5-semialdehyde <=> (S)-1-Pyrroline-5-carboxylate + H2O (R03314). Non-enzymatic.
4) (S)-1-Pyrroline-5-carboxylate => L-Proline. L-Proline + NADP+ <=> (S)-1-Pyrroline-5-carboxylate + NADPH + H+ (R01251, EC 1.5.1.2). Catalysed by pyrroline-5-carboxylate reductase: Hore_01940.

[Arginine biosynthesis, ornithine => arginine (module M00844, complete in this genome)]
1) Carbamoyl phosphate + L-Ornithine => L-Citrulline. Carbamoyl phosphate + L-Ornithine <=> Orthophosphate + L-Citrulline (R01398, EC 2.1.3.3). Catalysed by ornithine carbamoyltransferase: Hore_06660.
2) L-Citrulline + L-Aspartate => N-(L-Arginino)succinate. ATP + L-Citrulline + L-Aspartate <=> AMP + Diphosphate + N-(L-Arginino)succinate (R01954, EC 6.3.4.5). Catalysed by argininosuccinate synthase: Hore_02900.
3) N-(L-Arginino)succinate => L-Arginine + Fumarate. N-(L-Arginino)succinate <=> Fumarate + L-Arginine (R01086, EC 4.3.2.1). Catalysed by argininosuccinate lyase: Hore_02920.

[Cysteine biosynthesis, serine => cysteine (module M00021, complete in this genome)]
1) L-Serine => O-Acetyl-L-serine. L-Serine + Acetyl-CoA <=> O-Acetyl-L-serine + CoA (R00586, EC 2.3.1.30). Catalysed by serine O-acetyltransferase: Hore_23070.
2) O-Acetyl-L-serine + Hydrogen sulfide => L-Cysteine. O-Acetyl-L-serine + Hydrogen sulfide <=> L-Cysteine + Acetate (R00897, EC 2.5.1.47). Catalysed by cysteine synthase: Hore_23060.

[Lysine biosynthesis, succinyl-DAP pathway, aspartate => lysine (module M00016, partly present)]
1) L-Aspartate => 4-Phospho-L-aspartate. Reaction R00480 (Hore_08040, Hore_08680), as in step 1 of module M00527.
2) 4-Phospho-L-aspartate => L-Aspartate 4-semialdehyde. Reaction R02291 (Hore_08670), as in step 2 of module M00527.
3) L-Aspartate 4-semialdehyde => (2S,4S)-4-Hydroxy-2,3,4,5-tetrahydrodipicolinate. Reaction R10147 (Hore_08690), as in step 3 of module M00527.
4) (2S,4S)-4-Hydroxy-2,3,4,5-tetrahydrodipicolinate => 2,3,4,5-Tetrahydrodipicolinate. Reaction R04198 (Hore_08640), as in step 4 of module M00527. Alternatively: Reaction R04199 (Hore_08640), as in step 4 of module M00527.
5) 2,3,4,5-Tetrahydrodipicolinate => N-Succinyl-2-L-amino-6-oxoheptanedioate. Reaction R04365. No gene is listed for this step.
6) N-Succinyl-2-L-amino-6-oxoheptanedioate => N-Succinyl-LL-2,6-diaminoheptanedioate. N-Succinyl-LL-2,6-diaminoheptanedioate + 2-Oxoglutarate <=> N-Succinyl-2-L-amino-6-oxoheptanedioate + L-Glutamate (R04475, EC 2.6.1.17). Catalysed by acetylornithine/N-succinyldiaminopimelate aminotransferase: Hore_02850.
7) N-Succinyl-LL-2,6-diaminoheptanedioate => LL-2,6-Diaminoheptanedioate. N-Succinyl-LL-2,6-diaminoheptanedioate + H2O <=> Succinate + LL-2,6-Diaminoheptanedioate (R02734, EC 3.5.1.18). Catalysed by succinyl-diaminopimelate desuccinylase: Hore_08190.
8) LL-2,6-Diaminoheptanedioate => meso-2,6-Diaminoheptanedioate. Reaction R02735 (Hore_11570), as in step 6 of module M00527.
9) meso-2,6-Diaminoheptanedioate => L-Lysine. Reaction R00451 (Hore_07140), as in step 7 of module M00527.

[Methionine biosynthesis, aspartate => homoserine => methionine (module M00017, partly present)]
1) L-Aspartate => 4-Phospho-L-aspartate. Reaction R00480 (Hore_08040, Hore_08680), as in step 1 of module M00527.
2) 4-Phospho-L-aspartate => L-Aspartate 4-semialdehyde. Reaction R02291 (Hore_08670), as in step 2 of module M00527.
3) L-Aspartate 4-semialdehyde => L-Homoserine. Reaction R01773 (Hore_08020), as in step 3 of module M00018. Alternatively: Reaction R01775 (Hore_08020), as in step 3 of module M00018.
4) L-Homoserine => O-Succinyl-L-homoserine. Succinyl-CoA + L-Homoserine <=> CoA + O-Succinyl-L-homoserine (R01777, EC 2.3.1.46). Catalysed by homoserine O-acetyltransferase/O-succinyltransferase: Hore_19560.
5) O-Succinyl-L-homoserine => L-Cystathionine. Reaction R03260. No gene is listed for this step.
6) From the product of step 3: L-Homoserine => O-Phospho-L-homoserine. Reaction R01771 (Hore_08010), as in step 4 of module M00018.
7) O-Phospho-L-homoserine => L-Cystathionine. Reaction R13363. No gene is listed for this step.
8) L-Cystathionine => L-Homocysteine. Reaction R01286. No gene is listed for this step.
9) L-Homocysteine => L-Methionine. 5-Methyltetrahydrofolate + L-Homocysteine <=> Tetrahydrofolate + L-Methionine (R00946, EC 2.1.1.13). Catalysed by 5-methyltetrahydrofolate--homocysteine methyltransferase: Hore_15360, Hore_19590.

[Phenylalanine biosynthesis, chorismate => phenylpyruvate => phenylalanine (module M00024, partly present)]
1) Chorismate <=> Prephenate (R01715, EC 5.4.99.5). Catalysed by chorismate mutase: Hore_10340.
2) Prephenate => Phenylpyruvate. Prephenate <=> Phenylpyruvate + H2O + CO2 (R01373, EC 4.2.1.51). Catalysed by prephenate dehydratase: Hore_01900.
3) Phenylpyruvate => L-Phenylalanine. L-Phenylalanine + 2-Oxoglutarate <=> Phenylpyruvate + L-Glutamate (R00694, EC 2.6.1.9). Catalysed by histidinol-phosphate aminotransferase: Hore_01850, Hore_01910.

[Tyrosine biosynthesis, chorismate => HPP => tyrosine (module M00025, partly present)]
1) Chorismate => Prephenate. Reaction R01715 (Hore_10340), as in step 1 of module M00024.
2) Prephenate => 3-(4-Hydroxyphenyl)pyruvate. Prephenate + NAD+ <=> 3-(4-Hydroxyphenyl)pyruvate + CO2 + NADH + H+ (R01728, EC 1.3.1.12). Catalysed by prephenate dehydrogenase: Hore_10360.
3) 3-(4-Hydroxyphenyl)pyruvate => L-Tyrosine. L-Tyrosine + 2-Oxoglutarate <=> 3-(4-Hydroxyphenyl)pyruvate + L-Glutamate (R00734, EC 2.6.1.9). Catalysed by histidinol-phosphate aminotransferase: Hore_01850, Hore_01910.

[Isoleucine biosynthesis, pyruvate => 2-oxobutanoate (module M00535, partly present)]
1) Pyruvate => (R)-2-Methylmalate. Reaction R07399. No gene is listed for this step.
2) (R)-2-Methylmalate => 2-Methylmaleate. (R)-2-Methylmalate <=> 2-Methylmaleate + H2O (R03896, EC 4.2.1.35). Catalysed by 3-isopropylmalate/(R)-2-methylmalate dehydratase large subunit: Hore_10870; 3-isopropylmalate/(R)-2-methylmalate dehydratase small subunit: Hore_10880.
3) 2-Methylmaleate => D-erythro-3-Methylmalate. 2-Methylmaleate + H2O <=> D-erythro-3-Methylmalate (R03898, EC 4.2.1.35). Catalysed by 3-isopropylmalate/(R)-2-methylmalate dehydratase large subunit: Hore_10870; 3-isopropylmalate/(R)-2-methylmalate dehydratase small subunit: Hore_10880.
4) D-erythro-3-Methylmalate => 2-Oxobutanoate. 2-Oxobutanoate + CO2 + NADH + H+ <=> D-erythro-3-Methylmalate + NAD+ (R00994, EC 1.1.1.85). Catalysed by 3-isopropylmalate dehydrogenase: Hore_10890.

[Formaldehyde assimilation, ribulose monophosphate pathway (module M00345, partly present)]
1) D-Ribulose 5-phosphate + Formaldehyde <=> D-arabino-Hex-3-ulose 6-phosphate. Reaction R05338. No gene is listed for this step.
2) D-arabino-Hex-3-ulose 6-phosphate <=> D-Fructose 6-phosphate. Reaction R05339. No gene is listed for this step.
3) D-Fructose 6-phosphate <=> D-Fructose 1,6-bisphosphate. ATP + D-Fructose 6-phosphate <=> ADP + D-Fructose 1,6-bisphosphate (R00756, EC 2.7.1.11). Catalysed by 6-phosphofructokinase 1: Hore_03210.
4) D-Fructose 1,6-bisphosphate <=> D-Glyceraldehyde 3-phosphate. D-Fructose 1,6-bisphosphate <=> Glycerone phosphate + D-Glyceraldehyde 3-phosphate (R01068, EC 4.1.2.13). Catalysed by fructose-bisphosphate aldolase, class II: Hore_18020.

[Citrate cycle, first carbon oxidation, oxaloacetate => 2-oxoglutarate (module M00010, partly present)]
1) Oxaloacetate + Acetyl-CoA => Citrate. Reaction R00351. No gene is listed for this step.
2) Citrate => Isocitrate. Citrate <=> cis-Aconitate + H2O (R01325, EC 4.2.1.3). Catalysed by aconitate hydratase: Hore_21050. Then: Isocitrate <=> cis-Aconitate + H2O (R01900, EC 4.2.1.3). Catalysed by aconitate hydratase: Hore_21050. Alternatively: Citrate <=> Isocitrate (R01324, EC 4.2.1.3). Catalysed by aconitate hydratase: Hore_21050.
3) Isocitrate => 2-Oxoglutarate. Isocitrate + NAD+ <=> 2-Oxoglutarate + CO2 + NADH + H+ (R00709, EC 1.1.1.41). Catalysed by isocitrate dehydrogenase (NAD+): Hore_08060.

[Further reactions]
L-Threonine => 2-Oxobutanoate. L-Threonine <=> 2-Oxobutanoate + Ammonia (R00996, EC 4.3.1.19). Catalysed by threonine dehydratase: Hore_09310.
L-Methionine => S-Adenosyl-L-methionine. Orthophosphate + Diphosphate + S-Adenosyl-L-methionine <=> ATP + L-Methionine + H2O (R00177, EC 2.5.1.6). Catalysed by S-adenosylmethionine synthetase: Hore_09860.
Indoleglycerol phosphate => L-Tryptophan. L-Serine + Indoleglycerol phosphate <=> L-Tryptophan + D-Glyceraldehyde 3-phosphate + H2O (R02722, EC 4.2.1.20). Catalysed by tryptophan synthase beta chain: Hore_11310.
3-Phospho-D-glycerate <=> 3-Phosphonooxypyruvate. 3-Phospho-D-glycerate + NAD+ <=> 3-Phosphonooxypyruvate + NADH + H+ (R01513, EC 1.1.1.95). Catalysed by D-3-phosphoglycerate dehydrogenase / 2-oxoglutarate reductase: Hore_11540.
L-Arogenate => L-Phenylalanine. L-Arogenate <=> L-Phenylalanine + H2O + CO2 (R00691, EC 4.2.1.51). Catalysed by prephenate dehydratase: Hore_01900.
D-Ribose 5-phosphate => 5-Phospho-alpha-D-ribose 1-diphosphate. ATP + D-Ribose 5-phosphate <=> AMP + 5-Phospho-alpha-D-ribose 1-diphosphate (R01049, EC 2.7.6.1). Catalysed by ribose-phosphate pyrophosphokinase: Hore_21230.
3-Methyl-2-oxobutanoic acid => alpha-Isopropylmalate. alpha-Isopropylmalate + CoA <=> Acetyl-CoA + 3-Methyl-2-oxobutanoic acid + H2O (R01213, EC 2.3.3.13). Catalysed by 2-isopropylmalate synthase: Hore_10860, Hore_10900.
alpha-Isopropylmalate => (2R,3S)-3-Isopropylmalate. (2R,3S)-3-Isopropylmalate <=> alpha-Isopropylmalate (R10170, EC 4.2.1.33). Catalysed by 3-isopropylmalate/(R)-2-methylmalate dehydratase large subunit: Hore_10870; 3-isopropylmalate/(R)-2-methylmalate dehydratase small subunit: Hore_10880.
(2R,3S)-3-Isopropylmalate => 4-Methyl-2-oxopentanoate. (2R,3S)-3-Isopropylmalate + NAD+ <=> 4-Methyl-2-oxopentanoate + CO2 + NADH + H+ (R10052, EC 1.1.1.85). Catalysed by 3-isopropylmalate dehydrogenase: Hore_10890.
L-Aspartate => L-Asparagine. ATP + L-Aspartate + L-Glutamine + H2O <=> AMP + Diphosphate + L-Asparagine + L-Glutamate (R00578, EC 6.3.5.4). Catalysed by asparagine synthase (glutamine-hydrolysing): Hore_22410.
L-Glutamate => L-Glutamine. ATP + L-Glutamate + Ammonia <=> ADP + Orthophosphate + L-Glutamine (R00253, EC 6.3.1.2). Catalysed by glutamine synthetase: Hore_21290.
L-Glutamine => L-Glutamate. 2 L-Glutamate + NADP+ <=> L-Glutamine + 2-Oxoglutarate + NADPH + H+ (R00114, EC 1.4.1.13). Catalysed by glutamate synthase (NADPH) small chain: Hore_06470.
L-Threonine <=> Glycine. L-Threonine <=> Glycine + Acetaldehyde (R00751, EC 4.1.2.48). Catalysed by threonine aldolase: Hore_19940.
Glycine <=> L-Serine. 5,10-Methylenetetrahydrofolate + Glycine + H2O <=> Tetrahydrofolate + L-Serine (R00945, EC 2.1.2.1). Catalysed by glycine hydroxymethyltransferase: Hore_16130.
L-Serine => Pyruvate. L-Serine <=> Pyruvate + Ammonia (R00220, EC 4.3.1.17, 4.3.1.19). Catalysed by L-serine dehydratase: Hore_16330, Hore_16340; threonine dehydratase: Hore_09310.
(S)-1-Pyrroline-5-carboxylate => L-Proline. L-Proline + NAD+ <=> (S)-1-Pyrroline-5-carboxylate + NADH + H+ (R01248, EC 1.5.1.2). Catalysed by pyrroline-5-carboxylate reductase: Hore_01940.
O-Phospho-L-serine => L-Cysteine. O-Phospho-L-serine + Hydrogen sulfide <=> L-Cysteine + Orthophosphate (R07274, EC 2.5.1.47). Catalysed by cysteine synthase: Hore_23060.
L-Histidinol => L-Histidine. L-Histidinol + 2 NAD+ + H2O <=> L-Histidine + 2 NADH + 2 H+ (R01158, EC 1.1.1.23). Catalysed by histidinol dehydrogenase: Hore_02200.
L-Leucine <=> 4-Methyl-2-oxopentanoate. L-Leucine + 2-Oxoglutarate <=> 4-Methyl-2-oxopentanoate + L-Glutamate (R01090, EC 2.6.1.42). Catalysed by branched-chain amino acid aminotransferase: Hore_10810.

[Modules complete in this genome]
Lysine biosynthesis, DAP aminotransferase pathway, aspartate => lysine (M00527)
Valine/isoleucine biosynthesis, pyruvate => valine / 2-oxobutanoate => isoleucine (M00019)
Cysteine biosynthesis, serine => cysteine (M00021)
Shikimate pathway, phosphoenolpyruvate + erythrose-4P => chorismate (M00022)
Histidine biosynthesis, PRPP => histidine (M00026)
Ornithine biosynthesis, glutamate => ornithine (M00028)
Glycolysis, core module involving three-carbon compounds (M00002)
PRPP biosynthesis, ribose-5P => PRPP (M00005)
Pentose phosphate pathway, non-oxidative phase, fructose-6P => ribose-5P (M00007)
Proline biosynthesis, glutamate => proline (M00015)
Threonine biosynthesis, aspartate => homoserine => threonine (M00018)
Isoleucine biosynthesis, threonine => 2-oxobutanoate => isoleucine (M00570)
Leucine biosynthesis, 2-oxoisovalerate => 2-oxoisocaproate (M00432)
Arginine biosynthesis, ornithine => arginine (M00844)
